Reactions with no subsystem in Ruminococcus bicirculans (ex Wegman et al. 2014) (part 2 of 2)
Subsystem of KBase model GCF_000723465.1, a genome-scale metabolic model of Ruminococcus bicirculans (ex Wegman et al. 2014). It holds 218 reactions and 157 genes.

- NADPH + H+ + 9-methyl-3-oxo-decanoyl-ACP <-> NADP + 9-methyl-3-hydroxy-decanoyl-ACP in the cytosol. 9-methyl-3-oxo-decanoyl-ACP:NADP+ oxidoreductase (EC 1.1.1.0), encoded by RBI_RS12260 and RBI_RS06565 and RBI_RS02275 and RBI_RS08880.
- 9-methyl-3-hydroxy-decanoyl-ACP -> H2O + 9-methyl-trans-dec-2-enoyl-ACP in the cytosol. 9-methyl-3-hydroxy-decanoyl-ACP hydro-lyase (EC 4.2.1.0), no gene assigned.
- NADH + H+ + 9-methyl-trans-dec-2-enoyl-ACP -> NAD + 9-methyl-decanoyl-ACP in the cytosol. 9-methyl-trans-dec-2-enoyl-ACP:NAD+ oxidoreductase (A-specific) (EC 1.3.1.0), no gene assigned.
- Malonyl-acyl-carrierprotein- + 9-methyl-decanoyl-ACP -> CO2 + ACP + 11-methyl-3-oxo-dodecanoyl-ACP in the cytosol. 9-methyl-decanoyl-ACP:malonyl-[acyl-carrier-protein] C-acyltransferase (decarboxylating) (EC 2.3.1.0), encoded by RBI_RS08875 and RBI_RS08890.
- NADPH + H+ + 11-methyl-3-oxo-dodecanoyl-ACP <-> NADP + 11-methyl-3-hydroxy-dodecanoyl-ACP in the cytosol. 11-methyl-3-oxo-dodecanoyl-ACP:NADP+ oxidoreductase (EC 1.1.1.0), encoded by RBI_RS12260 and RBI_RS06565 and RBI_RS02275 and RBI_RS08880.
- 11-methyl-3-hydroxy-dodecanoyl-ACP -> H2O + 11-methyl-trans-dodec-2-enoyl-ACP in the cytosol. 11-methyl-3-hydroxy-dodecanoyl-ACP hydro-lyase (EC 4.2.1.0), no gene assigned.
- NADH + H+ + 11-methyl-trans-dodec-2-enoyl-ACP -> NAD + 11-methyl-dodecanoyl-ACP in the cytosol. 11-methyl-trans-dodec-2-enoyl-ACP:NAD+ oxidoreductase (A-specific) (EC 1.3.1.0), no gene assigned.
- Malonyl-acyl-carrierprotein- + 11-methyl-dodecanoyl-ACP -> CO2 + ACP + 13-methyl-3-oxo-tetra-decanoyl-ACP in the cytosol. 11-methyl-dodecanoyl-ACP:malonyl-[acyl-carrier-protein] C-acyltransferase (decarboxylating) (EC 2.3.1.0), encoded by RBI_RS08875 and RBI_RS08890.
- NADPH + H+ + 13-methyl-3-oxo-tetra-decanoyl-ACP <-> NADP + 13-methyl-3-hydroxy-tetra-decanoyl-ACP in the cytosol. 13-methyl-3-oxo-tetra-decanoyl-ACP:NADP+ oxidoreductase (EC 1.1.1.0), encoded by RBI_RS12260 and RBI_RS06565 and RBI_RS02275 and RBI_RS08880.
- 13-methyl-3-hydroxy-tetra-decanoyl-ACP -> H2O + 13-methyl-trans-tetra-dec-2-enoyl-ACP in the cytosol. 13-methyl-3-hydroxy-tetra-decanoyl-ACP hydro-lyase (EC 4.2.1.0), no gene assigned.
- NADH + H+ + 13-methyl-trans-tetra-dec-2-enoyl-ACP -> NAD + 13-methyl-tetra-decanoyl-ACP in the cytosol. 13-methyl-trans-tetra-dec-2-enoyl-ACP:NAD+ oxidoreductase (A-specific) (EC 1.3.1.0), no gene assigned.
- Malonyl-acyl-carrierprotein- + 13-methyl-tetra-decanoyl-ACP -> CO2 + ACP + 15-methyl-3-oxo-hexa-decanoyl-ACP in the cytosol. 13-methyl-tetra-decanoyl-ACP:malonyl-[acyl-carrier-protein] C-acyltransferase (decarboxylating) (EC 2.3.1.0), encoded by RBI_RS08875 and RBI_RS08890.
- NADPH + H+ + 15-methyl-3-oxo-hexa-decanoyl-ACP <-> NADP + 15-methyl-3-hydroxy-hexa-decanoyl-ACP in the cytosol. 15-methyl-3-oxo-hexa-decanoyl-ACP:NADP+ oxidoreductase (EC 1.1.1.0), encoded by RBI_RS12260 and RBI_RS06565 and RBI_RS02275 and RBI_RS08880.
- 15-methyl-3-hydroxy-hexa-decanoyl-ACP -> H2O + 15-methyl-trans-hexa-dec-2-enoyl-ACP in the cytosol. 15-methyl-3-hydroxy-hexa-decanoyl-ACP hydro-lyase (EC 4.2.1.0), no gene assigned.
- NADH + H+ + 15-methyl-trans-hexa-dec-2-enoyl-ACP -> NAD + 15-methyl-hexa-decanoyl-ACP in the cytosol. 15-methyl-trans-hexa-dec-2-enoyl-ACP:NAD+ oxidoreductase (A-specific) (EC 1.3.1.0), no gene assigned.
- NADPH + H+ + 4-methyl-3-oxo-pentanoyl-ACP <-> NADP + 4-methyl-3-hydroxy-pentanoyl-ACP in the cytosol. 4-methyl-3-oxo-pentanoyl-ACP:NADP+ oxidoreductase (EC 1.1.1.0), encoded by RBI_RS12260 and RBI_RS06565 and RBI_RS02275 and RBI_RS08880.
- NADPH + H+ + 4-methyl-3-oxo-hexanoyl-ACP <-> NADP + 4-methyl-3-hydroxy-hexanoyl-ACP in the cytosol. 4-methyl-3-oxo-hexanoyl-ACP:NADP+ oxidoreductase (EC 1.1.1.0), encoded by RBI_RS12260 and RBI_RS06565 and RBI_RS02275 and RBI_RS08880.
- 4-methyl-3-hydroxy-hexanoyl-ACP -> H2O + 4-methyl-trans-hex-2-enoyl-ACP in the cytosol. 4-methyl-3-hydroxy-hexanoyl-ACP hydro-lyase (EC 4.2.1.0), no gene assigned.
- NADH + H+ + 4-methyl-trans-hex-2-enoyl-ACP -> NAD + 4-methyl-hexanoyl-ACP in the cytosol. 4-methyl-trans-hex-2-enoyl-ACP:NAD+ oxidoreductase (A-specific) (EC 1.3.1.0), no gene assigned.
- Malonyl-acyl-carrierprotein- + 4-methyl-hexanoyl-ACP -> CO2 + ACP + 6-methyl-3-oxo-octanoyl-ACP in the cytosol. 4-methyl-hexanoyl-ACP:malonyl-[acyl-carrier-protein] C-acyltransferase (decarboxylating) (EC 2.3.1.0), encoded by RBI_RS08875 and RBI_RS08890.
- NADPH + H+ + 6-methyl-3-oxo-octanoyl-ACP <-> NADP + 6-methyl-3-hydroxy-octanoyl-ACP in the cytosol. 6-methyl-3-oxo-octanoyl-ACP:NADP+ oxidoreductase (EC 1.1.1.0), encoded by RBI_RS12260 and RBI_RS06565 and RBI_RS02275 and RBI_RS08880.
- 6-methyl-3-hydroxy-octanoyl-ACP -> H2O + 6-methyl-trans-oct-2-enoyl-ACP in the cytosol. 6-methyl-3-hydroxy-octanoyl-ACP hydro-lyase (EC 4.2.1.0), no gene assigned.
- NADH + H+ + 6-methyl-trans-oct-2-enoyl-ACP -> NAD + 6-methyl-octanoyl-ACP in the cytosol. 6-methyl-trans-oct-2-enoyl-ACP:NAD+ oxidoreductase (A-specific) (EC 1.3.1.0), no gene assigned.
- Malonyl-acyl-carrierprotein- + 6-methyl-octanoyl-ACP -> CO2 + ACP + 8-methyl-3-oxo-decanoyl-ACP in the cytosol. 6-methyl-octanoyl-ACP:malonyl-[acyl-carrier-protein] C-acyltransferase (decarboxylating) (EC 2.3.1.0), encoded by RBI_RS08875 and RBI_RS08890.
- NADPH + H+ + 8-methyl-3-oxo-decanoyl-ACP <-> NADP + 8-methyl-3-hydroxy-decanoyl-ACP in the cytosol. 8-methyl-3-oxo-decanoyl-ACP:NADP+ oxidoreductase (EC 1.1.1.0), encoded by RBI_RS12260 and RBI_RS06565 and RBI_RS02275 and RBI_RS08880.
- 8-methyl-3-hydroxy-decanoyl-ACP -> H2O + 8-methyl-trans-dec-2-enoyl-ACP in the cytosol. 8-methyl-3-hydroxy-decanoyl-ACP hydro-lyase (EC 4.2.1.0), no gene assigned.
- NADH + H+ + 8-methyl-trans-dec-2-enoyl-ACP -> NAD + 8-methyl-decanoyl-ACP in the cytosol. 8-methyl-trans-dec-2-enoyl-ACP:NAD+ oxidoreductase (A-specific) (EC 1.3.1.0), no gene assigned.
- Malonyl-acyl-carrierprotein- + 8-methyl-decanoyl-ACP -> CO2 + ACP + 10-methyl-3-oxo-dodecanoyl-ACP in the cytosol. 8-methyl-decanoyl-ACP:malonyl-[acyl-carrier-protein] C-acyltransferase (decarboxylating) (EC 2.3.1.0), encoded by RBI_RS08875 and RBI_RS08890.
- NADPH + H+ + 10-methyl-3-oxo-dodecanoyl-ACP <-> NADP + 10-methyl-3-hydroxy-dodecanoyl-ACP in the cytosol. 10-methyl-3-oxo-dodecanoyl-ACP:NADP+ oxidoreductase (EC 1.1.1.0), encoded by RBI_RS12260 and RBI_RS06565 and RBI_RS02275 and RBI_RS08880.
- 10-methyl-3-hydroxy-dodecanoyl-ACP -> H2O + 10-methyl-trans-dodec-2-enoyl-ACP in the cytosol. 10-methyl-3-hydroxy-dodecanoyl-ACP hydro-lyase (EC 4.2.1.0), no gene assigned.
- NADH + H+ + 10-methyl-trans-dodec-2-enoyl-ACP -> NAD + 10-methyl-dodecanoyl-ACP in the cytosol. 10-methyl-trans-dodec-2-enoyl-ACP:NAD+ oxidoreductase (A-specific) (EC 1.3.1.0), no gene assigned.
- Malonyl-acyl-carrierprotein- + 10-methyl-dodecanoyl-ACP -> CO2 + ACP + 12-methyl-3-oxo-tetra-decanoyl-ACP in the cytosol. 10-methyl-dodecanoyl-ACP:malonyl-[acyl-carrier-protein] C-acyltransferase (decarboxylating) (EC 2.3.1.0), encoded by RBI_RS08875 and RBI_RS08890.
- NADPH + H+ + 12-methyl-3-oxo-tetra-decanoyl-ACP <-> NADP + 12-methyl-3-hydroxy-tetra-decanoyl-ACP in the cytosol. 12-methyl-3-oxo-tetra-decanoyl-ACP:NADP+ oxidoreductase (EC 1.1.1.0), encoded by RBI_RS12260 and RBI_RS06565 and RBI_RS02275 and RBI_RS08880.
- 12-methyl-3-hydroxy-tetra-decanoyl-ACP -> H2O + 12-methyl-trans-tetra-dec-2-enoyl-ACP in the cytosol. 12-methyl-3-hydroxy-tetra-decanoyl-ACP hydro-lyase (EC 4.2.1.0), no gene assigned.
- NADH + H+ + 12-methyl-trans-tetra-dec-2-enoyl-ACP -> NAD + 12-methyl-tetra-decanoyl-ACP in the cytosol. 12-methyl-trans-tetra-dec-2-enoyl-ACP:NAD+ oxidoreductase (A-specific) (EC 1.3.1.0), no gene assigned.
- Malonyl-acyl-carrierprotein- + 12-methyl-tetra-decanoyl-ACP -> CO2 + ACP + 14-methyl-3-oxo-hexa-decanoyl-ACP in the cytosol. 12-methyl-tetra-decanoyl-ACP:malonyl-[acyl-carrier-protein] C-acyltransferase (decarboxylating) (EC 2.3.1.0), encoded by RBI_RS08875 and RBI_RS08890.
- NADPH + H+ + 14-methyl-3-oxo-hexa-decanoyl-ACP <-> NADP + 14-methyl-3-hydroxy-hexa-decanoyl-ACP in the cytosol. 14-methyl-3-oxo-hexa-decanoyl-ACP:NADP+ oxidoreductase (EC 1.1.1.0), encoded by RBI_RS12260 and RBI_RS06565 and RBI_RS02275 and RBI_RS08880.
- 14-methyl-3-hydroxy-hexa-decanoyl-ACP -> H2O + 14-methyl-trans-hexa-dec-2-enoyl-ACP in the cytosol. 14-methyl-3-hydroxy-hexa-decanoyl-ACP hydro-lyase (EC 4.2.1.0), no gene assigned.
- NADH + H+ + 14-methyl-trans-hexa-dec-2-enoyl-ACP -> NAD + 14-methyl-hexa-decanoyl-ACP in the cytosol. 14-methyl-trans-hexa-dec-2-enoyl-ACP:NAD+ oxidoreductase (A-specific) (EC 1.3.1.0), no gene assigned.
- Citrate <-> Isocitrate in the cytosol. citrate hydroxymutase (EC 4.2.1.3), encoded by RBI_RS07060.
- -> DNA replication in the cytosol. DNA replication, encoded by RBI_RS06955 and RBI_RS04985 and RBI_RS00010 and RBI_RS06930 and RBI_RS10700 and RBI_RS04925 and RBI_RS14245 and RBI_RS05155 and RBI_RS00005 and RBI_RS03690 and RBI_RS00040 and RBI_RS11185 and RBI_RS07555 and RBI_RS00030 and RBI_RS11900 and RBI_RS05865 and RBI_RS06050 and RBI_RS11840 and RBI_RS11845.
- H2O + gly-asp-L <-> Glycine + L-Aspartate in the cytosol. aminopeptidase (EC 3.4.13.18), encoded by RBI_RS09765 or RBI_RS07020.
- H2O + Gly-Phe <-> Glycine + L-Phenylalanine in the cytosol. Gly-Phe aminopeptidase (EC 3.4.11.2), encoded by RBI_RS09765 or RBI_RS07020.
- H2O + L-alanylglycine <-> Glycine + L-Alanine in the cytosol. aminopeptidase (EC 3.4.13.18), encoded by RBI_RS09765 or RBI_RS07020.
- H2O + Gly-Tyr <-> Glycine + L-Tyrosine in the cytosol. Gly-Try aminopeptidase (EC 3.4.11.2), encoded by RBI_RS09765 or RBI_RS07020.
- H2O + Gly-Gln <-> Glycine + L-Glutamine in the cytosol. aminopeptidase (EC 3.4.13.18), encoded by RBI_RS09765 or RBI_RS07020.
- H2O + Gly-Cys <-> Glycine + L-Cysteine in the cytosol. Gly-Cys aminopeptidase (EC 3.4.11.2), encoded by RBI_RS09765 or RBI_RS07020.
- H2O + gly-glu-L <-> L-Glutamate + Glycine in the cytosol. methionyl aminopeptidase, encoded by RBI_RS09765 or RBI_RS07020.
- ATP + L-Glutamate + 10-Formyltetrahydrofolate -> ADP + Phosphate + H+ + 10-Formyl-THF-L-glutamate in the cytosol. 10-Formyltetrahydrofolate:L-glutamate ligase (ADP-forming) (EC 6.3.2.12, 6.3.2.17), encoded by RBI_RS07425.
- H2O + ala-L-glu-L <-> L-Glutamate + L-Alanine in the cytosol. methionyl aminopeptidase, encoded by RBI_RS09765 or RBI_RS07020.
- 2-Oxoglutarate + 4-Hydroxy-L-glutamate <-> L-Glutamate + 4-Hydroxy-2-oxoglutarate in the cytosol. 4-Hydroxy-L-glutamate:2-oxoglutarate aminotransferase (EC 2.6.1.23), encoded by RBI_RS11755 and RBI_RS10975.
- H2O + ala-L-Thr-L <-> L-Alanine + L-Threonine in the cytosol. methionyl aminopeptidase, encoded by RBI_RS09765 or RBI_RS07020.
- H2O + Ala-Gln <-> L-Alanine + L-Glutamine in the cytosol. aminopeptidase (EC 3.4.13.18), encoded by RBI_RS09765 or RBI_RS07020.
- H2O + ala-L-asp-L <-> L-Alanine + L-Aspartate in the cytosol. aminopeptidase (EC 3.4.13.18), encoded by RBI_RS09765 or RBI_RS07020.
- H2O + Ala-His <-> L-Alanine + L-Histidine in the cytosol. aminopeptidase (EC 3.4.13.18), encoded by RBI_RS09765 or RBI_RS07020.
- H2O + H+ + met-L-ala-L <-> L-Alanine + L-Methionine in the cytosol. methionyl aminopeptidase, encoded by RBI_RS09765 or RBI_RS07020.
- H2O + Gly-Met <-> Glycine + L-Methionine in the cytosol. aminopeptidase (EC 3.4.13.18), encoded by RBI_RS09765 or RBI_RS07020.
- H2O + Gly-Leu <-> Glycine + L-Leucine in the cytosol. Gly-Leu aminopeptidase (EC 3.4.11.2), encoded by RBI_RS09765 or RBI_RS07020.
- H2O + gly-asn-L <-> Glycine + L-Asparagine in the cytosol. methionyl aminopeptidase, encoded by RBI_RS09765 or RBI_RS07020.
- L-Glutamine + Chorismate -> Pyruvate + L-Glutamate + H+ + ABEE in the cytosol. para-aminobenzoate synthetase component II, no gene assigned.
- CO2 + Acetyl-CoA + H+ + Reducedferredoxin <-> CoA + Pyruvate + Oxidizedferredoxin in the cytosol. pyruvate ferredoxin oxidoreductase (EC 1.2.7.1), encoded by RBI_RS10405.
- TPP + ALCTT <-> Pyruvate + 2-Hydroxyethyl-ThPP in the cytosol. 2-Acetolactate pyruvate-lyase (carboxylating) (EC 2.2.1.6), encoded by RBI_RS02780 and RBI_RS12995 and RBI_RS12990.
- 2-Oxobutyrate + 2-Hydroxyethyl-ThPP <-> TPP + 2-Aceto-2-hydroxybutanoate in the cytosol. (S)-2-Aceto-2-hydroxybutanoate pyruvate-lyase (carboxylating) (EC 2.2.1.6), encoded by RBI_RS02780 and RBI_RS12995 and RBI_RS12990.
- S-Adenosyl-homocysteine + H+ + 5-Methyltetrahydropteroyltri-L-glutamate <-> S-Adenosyl-L-methionine + Tetrahydropteroyltri-L-glutamate in the cytosol. Methyltransferase (EC 2.1.1.-), encoded by RBI_RS03555.
- Malonyl-acyl-carrierprotein- + 4-methyl-pentanoyl-ACP -> CO2 + ACP + 6-methyl-3-oxo-heptanoyl-ACP in the cytosol. 4-methyl-pentanoyl-ACP:malonyl-[acyl-carrier-protein] C-acyltransferase (decarboxylating) (EC 2.3.1.0), encoded by RBI_RS08875 and RBI_RS08890.
- NADPH + H+ + 6-methyl-3-oxo-heptanoyl-ACP <-> NADP + 6-methyl-3-hydroxy-heptanoyl-ACP in the cytosol. 6-methyl-3-oxo-heptanoyl-ACP:NADP+ oxidoreductase (EC 1.1.1.0), encoded by RBI_RS12260 and RBI_RS06565 and RBI_RS02275 and RBI_RS08880.
- NAD + TTP <-> NADP + H+ + dTDP in the cytosol. NAD kinase (dTTP) (EC 2.7.1.23), encoded by RBI_RS06865.
- H2O + gly-pro-L -> Glycine + L-Proline in the cytosol. methionyl aminopeptidase, encoded by RBI_RS09765 or RBI_RS07020.
- ATP + CoA + fa4 -> PPi + AMP + fa4coa in the cytosol. FACOAL150(anteiso) (EC 6.2.1.3), encoded by RBI_RS12415.
- Malonyl-acyl-carrierprotein- + 6-methyl-heptanoyl-ACP -> CO2 + ACP + 8-methyl-3-oxo-nonanoyl-ACP in the cytosol. 6-methyl-heptanoyl-ACP:malonyl-[acyl-carrier-protein] C-acyltransferase (decarboxylating) (EC 2.3.1.0), encoded by RBI_RS08875 and RBI_RS08890.
- NADPH + H+ + 8-methyl-3-oxo-nonanoyl-ACP <-> NADP + 8-methyl-3-hydroxy-nonanoyl-ACP in the cytosol. 8-methyl-3-oxo-nonanoyl-ACP:NADP+ oxidoreductase (EC 1.1.1.0), encoded by RBI_RS12260 and RBI_RS06565 and RBI_RS02275 and RBI_RS08880.
- ATP + H2CO3 + AIR -> ADP + Phosphate + H+ + 5'-Phosphoribosyl-4-carboxy-5-aminoimidazole in the cytosol. NCAIR synthetase and NCAIR mutase, encoded by RBI_RS10910.
- H2O + AIR <-> 0.5 O2 + Phosphate + H+ + Glycolaldehyde + Toxopyrimidine in the cytosol. 4-amino-5-hydroxymethyl-2-methylpyrimidine synthetase, encoded by RBI_RS10510.
- Acetyl-CoA + Carboxybiotin-carboxyl-carrier protein -> Malonyl-CoA + Holo-[carboxylase] in the cytosol. Acetyl-CoA:carbon-dioxide ligase (ADP-forming) (EC 6.4.1.2), encoded by RBI_RS08850 and RBI_RS08855.
- H+ + dATP + GMP <-> GDP + dADP in the cytosol. guanylate kinase (GMP:dATP), encoded by RBI_RS05145.
- -> RNA transcription in the cytosol. RNA transcription, encoded by RBI_RS09730 and RBI_RS10480 and RBI_RS12375 and RBI_RS03630 and RBI_RS00280 and RBI_RS11180 and RBI_RS03635 and RBI_RS06945 and RBI_RS03820.
- 2 H2O + Arabinan -> 3 L-Arabinose in the cytosol. alpha-N-arabinofuranosidase (EC 3.2.1.55), encoded by RBI_RS13595 and RBI_RS10295.
- H2O + NAD + Aminoacetaldehyde -> NADH + Glycine + 2 H+ in the cytosol. aldehyde dehydrogenase (aminoacetaldehyde, NAD), encoded by RBI_RS12715.
- H2O + Ala-Leu -> L-Alanine + L-Leucine in the cytosol. aminopeptidase (EC 3.4.13.18), encoded by RBI_RS09765 or RBI_RS07020.
- ATP + CoA + fa12 -> PPi + AMP + fa12coa in the cytosol. FACOAL170(anteiso) (EC 6.2.1.3), encoded by RBI_RS12415.
- -> Protein biosynthesis in the cytosol. Protein biosynthesis, encoded by RBI_RS09920 and RBI_RS09245 and RBI_RS07610 and RBI_RS05645 and RBI_RS08395 and RBI_RS09900 and RBI_RS11905 and RBI_RS09865 and RBI_RS05375 and RBI_RS07090 and RBI_RS04915 and RBI_RS08245 and RBI_RS09875 and RBI_RS06035 and RBI_RS05890 and RBI_RS04910 and RBI_RS03650 and RBI_RS14035 and RBI_RS03655 and RBI_RS05480 and RBI_RS00325 and RBI_RS02155 and RBI_RS02100 and RBI_RS09815 and RBI_RS09850 and RBI_RS09820 and RBI_RS11200 and RBI_RS11405 and RBI_RS10485 and RBI_RS09835 and RBI_RS09860 and RBI_RS09830 and RBI_RS09240 and RBI_RS06995 and RBI_RS11810 and RBI_RS09785 and RBI_RS05490 and RBI_RS09790 and RBI_RS09980 and RBI_RS00045 and RBI_RS05010 and RBI_RS09870 and RBI_RS07000 and RBI_RS09845 and RBI_RS09805 and RBI_RS09855 and RBI_RS09750 and RBI_RS09780 and RBI_RS09995 and RBI_RS09740 and RBI_RS09800 and RBI_RS06915 and RBI_RS07470 and RBI_RS09810 and RBI_RS13765 and RBI_RS09840 and RBI_RS06165 and RBI_RS09725 and RBI_RS10640 and RBI_RS09825 and RBI_RS09735 and RBI_RS11815 and RBI_RS09880 and RBI_RS09795 and RBI_RS03465 and RBI_RS11895 and RBI_RS08235 and RBI_RS02095 and RBI_RS05165 and RBI_RS06910 and RBI_RS11105 and RBI_RS11705 and RBI_RS09745 and RBI_RS11715.
- Malonyl-acyl-carrierprotein- + 12-methyl-tridecanoyl-ACP -> CO2 + ACP + 14-methyl-3-oxo-pentadecanoyl-ACP in the cytosol. 12-methyl-tridecanoyl-ACP:malonyl-[acyl-carrier-protein] C-acyltransferase (decarboxylating) (EC 2.3.1.0), encoded by RBI_RS08875 and RBI_RS08890.
- NADPH + H+ + 14-methyl-3-oxo-pentadecanoyl-ACP <-> NADP + 14-methyl-3-hydroxy-pentadecanoyl-ACP in the cytosol. 14-methyl-3-oxo-pentadecanoyl-ACP:NADP+ oxidoreductase (EC 1.1.1.0), encoded by RBI_RS12260 and RBI_RS06565 and RBI_RS02275 and RBI_RS08880.
- 45 UDPglucuronate + 45 UDP-N-acetyl-D-galactosamine <-> 45 UDP + 45 UMP + teichuronic acid (GlcA + GalNac, 45 repeating unit) in the cytosol. teichuronic acid (n=45), unlinked, GalNAc-GlcA repeated, encoded by RBI_RS13925.
- ALCTT <-> 2-Oxo-3-hydroxyisovalerate in the cytosol. 2-Acetolactate methylmutase (EC 5.4.99.3), encoded by RBI_RS13000.
- hexadecanoyl-acp + Malonyl-acyl-carrierprotein- -> CO2 + ACP + 3-Oxooctodecanoyl-ACP in the cytosol. 3-Oxooctodecanoyl-ACP:malonyl-[acyl-carrier-protein] C-acyltransferase (decarboxylating) (EC 2.3.1.0), encoded by RBI_RS08875 and RBI_RS08890.
- NADPH + H+ + 3-Oxooctodecanoyl-ACP <-> NADP + 3-Hydroxyoctodecanoyl-ACP in the cytosol. 3-Hydroxyoctodecanoyl-ACP:NADP+ oxidoreductase (EC 1.1.1.0), encoded by RBI_RS12260 and RBI_RS06565 and RBI_RS02275 and RBI_RS08880.
- H2O + 5-Hydroxyisourate -> CO2 + H+ + (R)-Allantoin in the cytosol. rxn04132, no gene assigned.
- D-mannose-6-phosphate <-> D-fructose-6-phosphate in the cytosol. D-mannose-6-phosphate aldose-ketose-isomerase (EC 5.3.1.8), encoded by RBI_RS03430.
- ATP + D-Fructose <-> ADP + H+ + D-fructose-6-phosphate in the cytosol. ATP:D-fructose 6-phosphotransferase (EC 2.7.1.1, 2.7.1.4), encoded by RBI_RS03305.
- D-glucose-6-phosphate <-> D-fructose-6-phosphate in the cytosol. D-glucose-6-phosphate aldose-ketose-isomerase (EC 5.3.1.9), encoded by RBI_RS10625.
- ATP + CoA + fa1 -> PPi + AMP + fa1coa in the cytosol. FACOAL140(ISO) (EC 6.2.1.3), encoded by RBI_RS12415.
- H2O + alpha-Methyl-D-glucoside <-> D-Glucose + Methanol in the cytosol. beta-glucosidase (methyl-alpha-D-glucoside) (EC 3.2.1.21), encoded by RBI_RS08820 and RBI_RS05105 and RBI_RS06450.
- D-Glucose <-> D-Fructose in the cytosol. D-glucose aldose-ketose-isomerase (EC 5.3.1.5), encoded by RBI_RS00425.
- H2O + beta-Methylglucoside <-> D-Glucose + Methanol in the cytosol. beta-glucosidase (EC 3.2.1.21), encoded by RBI_RS08820 and RBI_RS05105 and RBI_RS06450.
- H+ + Glycerol-3-phosphate + Palmitoyl-CoA -> CoA + 1-hexadecanoyl-sn-glycerol 3-phosphate in the cytosol. glycerol-3-phosphate: acyl-coa acyltransferase (16:0) (EC 2.3.1.15), encoded by RBI_RS10650 and RBI_RS06940.
- Palmitoyl-CoA + 1-hexadecanoyl-sn-glycerol 3-phosphate -> CoA + 1,2-dihexadecanoyl-sn-glycerol 3-phosphate in the cytosol. palmitoyl-1-acylglycerol-3-phosphate O-acyltransferase (EC 2.3.1.51), encoded by RBI_RS05335 and RBI_RS12135.
- ATP + CoA + fa11 -> PPi + AMP + fa11coa in the cytosol. FACOAL170(ISO) (EC 6.2.1.3), encoded by RBI_RS12415.
- ATP + CoA + fa3 -> PPi + AMP + fa3coa in the cytosol. FACOAL150(ISO) (EC 6.2.1.3), encoded by RBI_RS12415.
- Phosphate + Glycogen <-> Glucose-1-phosphate + glycogen(n-1) in the cytosol. 1,4-alpha-glucan-branching enzyme, encoded by RBI_RS12455 and RBI_RS08310.
- H2O + 5-Hydroxyisourate -> CO2 + H+ + Allantoin in the cytosol. rxn04133, no gene assigned.
- Malonyl-acyl-carrierprotein- + 8-methyl-nonanoyl-ACP -> CO2 + ACP + 10-methyl-3-oxo-undecanoyl-ACP in the cytosol. 8-methyl-nonanoyl-ACP:malonyl-[acyl-carrier-protein] C-acyltransferase (decarboxylating) (EC 2.3.1.0), encoded by RBI_RS08875 and RBI_RS08890.
- NADPH + H+ + 10-methyl-3-oxo-undecanoyl-ACP <-> NADP + 10-methyl-3-hydroxy-undecanoyl-ACP in the cytosol. 10-methyl-3-oxo-undecanoyl-ACP:NADP+ oxidoreductase (EC 1.1.1.0), encoded by RBI_RS12260 and RBI_RS06565 and RBI_RS02275 and RBI_RS08880.
- H2O2 + trdrd -> 2 H2O + trdox in the cytosol. hydrogen peroxide reductase (thioredoxin) (EC 1.11.1.-), encoded by RBI_RS08955 and RBI_RS09160.
- Malonyl-acyl-carrierprotein- + 10-methyl-undecanoyl-ACP -> CO2 + ACP + 12-methyl-3-oxo-tridecanoyl-ACP in the cytosol. 10-methyl-undecanoyl-ACP:malonyl-[acyl-carrier-protein] C-acyltransferase (decarboxylating) (EC 2.3.1.0), encoded by RBI_RS08875 and RBI_RS08890.
- NADPH + H+ + 12-methyl-3-oxo-tridecanoyl-ACP <-> NADP + 12-methyl-3-hydroxy-tridecanoyl-ACP in the cytosol. 12-methyl-3-oxo-tridecanoyl-ACP:NADP+ oxidoreductase (EC 1.1.1.0), encoded by RBI_RS12260 and RBI_RS06565 and RBI_RS02275 and RBI_RS08880.
- NAD + 4-Hydroxy-benzylalcohol -> NADH + H+ + p-Hydroxybenzaldehyde in the cytosol. 4-hydroxy-benzyl-alcohol dehydrogenase, no gene assigned.
- O2 + 2 2-Octaprenylphenol -> 2 2-Octaprenyl-6-hydroxyphenol in the cytosol. 2-octaprenylphenol hydroxylase, no gene assigned.
- Isopentenyldiphosphate + all-trans-Heptaprenyl diphosphate -> PPi + H+ + Farnesylfarnesylgeraniol in the cytosol. rxn12008 (EC 2.5.1.-), no gene assigned.
- UDP-glucose + 1,2-Diacyl-sn-glycerol dioctadecanoyl -> UDP + Monoglucosyl-1,2 distearoylglycerol in the cytosol. stearoyl-UDP-glucosyltransferase (monoglucosyl), no gene assigned.
- UDP-glucose + Monoglucosyl-1,2 distearoylglycerol -> UDP + Diglucosyl-1,2 distearoylglycerol in the cytosol. stearoyl-UDP-glucosyltransferase (diglucosyl), no gene assigned.
- 24 CDPglycerol + Diglucosyl-1,2 distearoylglycerol -> 24 CMP + 24 H+ + Stearoyllipoteichoic acid (n=24), linked, unsubstituted in the cytosol. stearoyl-lipoteichoic acid synthesis (n=24), linked, unsubstituted (EC 2.7.8.12), no gene assigned.
- 24 UDP-glucose + Stearoyllipoteichoic acid (n=24), linked, unsubstituted -> 24 UDP + Stearoyllipoteichoic acid (n=24), linked, glucose substituted in the cytosol. stearoyl-lipoteichoic acid synthesis (n=24), linked, glucose substituted (EC 2.4.1.52), no gene assigned.
- 24 ATP + 24 D-Alanine + Stearoyllipoteichoic acid (n=24), linked, unsubstituted -> 24 PPi + 24 AMP + 48 H+ + Stearoyllipoteichoic acid (n=24), linked, D-alanine substituted in the cytosol. stearoyl-lipoteichoic acid synthesis (n=24), unlinked, D-alanine substituted, no gene assigned.
- 24 UDP-N-acetylglucosamine + Stearoyllipoteichoic acid (n=24), linked, unsubstituted -> 24 UDP + Stearoyllipoteichoic acid (n=24), linked, N-acetyl-D-glucosamine in the cytosol. stearoyl-lipoteichoic acid synthesis (n=24), linked, N-acetylglucosamine substituted (EC 2.7.8.-), no gene assigned.
- O2 + 2-Octaprenyl-6-methoxyphenol -> H2O + 2-Octaprenyl-6-methoxy-1,4-benzoquinone in the cytosol. 2-octaprenyl-6-methoxyphenol hydroxylase, no gene assigned.
- 2-Oxoglutarate + H+ + Isochorismate -> CO2 + Pyruvate + SHCHC in the cytosol. menaquinone biosynthesis protein-related (EC 2.5.1.64, 4.1.1.71, 4.1.3.-), no gene assigned.
- H+ + 5-Methylthioadenosine + L-Homoserine -> H2O + S-Adenosyl-L-methionine in the cytosol. S-Adenosyl-L-methionine hydrolase (EC 3.3.1.2), no gene assigned.
- H2O + 30 UDP-glucose + 30 UDP-N-acetyl-D-galactosamine -> 30 UDP + 30 H+ + 30 UMP + tcam in the cytosol. TECA4S, no gene assigned.
- 45 CDPglycerol + N-Acetyl-beta-D-mannosaminyl-1,4-N-acetyl-D- glucosaminyldiphosphoundecaprenol -> 45 CMP + 45 H+ + Prenol-45n teichoic acid in the cytosol. CDP-glycerol:poly(glycerophosphate) glycerophosphotransferase (EC 2.7.8.12), no gene assigned.
- 45 ATP + 45 D-Alanine + Prenol-45n teichoic acid -> 45 PPi + 45 AMP + 90 H+ + Prenol-45n teichoic acid-alanine substituted in the cytosol. D-alanine-poly(phosphoribitol) ligase (EC 6.1.1.13), no gene assigned.
- 45 UDP-glucose + Prenol-45n teichoic acid -> 45 UDP + Prenol-45n teichoic acid-glucose substituted in the cytosol. Poly(glycerol-phosphate) alpha-glucosyltransferase (EC 2.4.1.52), no gene assigned.